Plant polysaccharide degradation in Bifidobacterium asteroides Hma3
Subsystem of AGORA2 Bifidobacterium asteroides Hma3, a genome-scale metabolic model of Bifidobacterium asteroides Hma3, version 2.01. It holds 6 reactions and 8 genes.

reaction | equation | compartment | EC | gene rule | PMID
ARABASE3e: arabinotriose arabinosidase | Arabinotriose + 2 H2O → 3 L-arabinose | extracellular space | 3.2.1.55 | JF71_RS03655 or JF71_RS01995 | -
STYSGH: a-galactosidase (stachyose) | H2O + Stachyose ⇌ D-Galactose + Raffinose | cytosol | 3.2.1.22 | JF71_RS00540 or JF71_RS00240 | -
RAFGH: Raffinose galactohydrolase | H2O + Raffinose → D-Galactose + Sucrose | cytosol | 3.2.1.22 | JF71_RS00540 or JF71_RS00240 | -
SUCR: sucrose hydrolyzing enzyme | H2O + Sucrose → D-Fructose + D-glucose | cytosol | 3.2.1.26 | JF71_RS00565 or JF71_RS01970 | -
RAFH: raffinose hydrolyzing enzyme | H2O + Raffinose → D-Fructose + Melibiose | cytosol | 3.2.1.26 | JF71_RS00690 or JF71_RS02575 | -
GALS3: a-galactosidase (melibiose) | H2O + Melibiose → D-Galactose + D-glucose | cytosol | 3.2.1.22 | JF71_RS00240 or JF71_RS00540 | -

Genes: JF71_RS03655, JF71_RS01995, JF71_RS00240, JF71_RS00540, JF71_RS00690, JF71_RS02575, JF71_RS00565, JF71_RS01970